One subsystem of YL45 (AGStecher/OMM12-Resource), a genome-scale metabolic model of Turicimonas muris: 25 reactions and 1 gene.

1. 2,5-dioxopentanoate:NADP+ 5-oxidoreductase, EC 1.2.1.3, 1.1.1.70
   H2O + NADP + 2,5-Dioxopentanoate <-> 2 H+ + 2-Oxoglutarate + NADPH  (cytosol)
   Genes: QQQ96963_1
   KEGG R00264; MetaNetX MNXR106443

2. Acetaldehyde:NAD+ oxidoreductase, EC 1.2.1.3, 1.1.1.70
   H2O + NAD + Acetaldehyde -> 2 H+ + NADH + Acetate  (cytosol)
   Genes: QQQ96963_1
   KEGG R00710; MetaNetX MNXR95749

3. 3-aminopropanal:NAD+ oxidoreductase, EC 1.2.1.3, 1.1.1.70
   2 H+ + NADH + beta-Alanine <-> H2O + NAD + 3-Aminopropanal  (cytosol)
   Genes: QQQ96963_1
   KEGG R00904; MetaNetX MNXR95748

4. D-Glyceraldehyde:NAD+ oxidoreductase, EC 1.2.1.3, 1.1.1.70
   H2O + NAD + D-Glyceraldehyde -> 2 H+ + NADH + Glycerate  (cytosol)
   Genes: QQQ96963_1
   KEGG R01752; MetaNetX MNXR100310

5. 4-Aminobutyraldehyde:NAD+ oxidoreductase, EC 1.2.1.3, 1.1.1.70
   H2O + NADP + 4-Aminobutanal -> 2 H+ + NADPH + GABA  (cytosol)
   Genes: QQQ96963_1
   KEGG R01986; MetaNetX MNXR94991

6. 4-aminobutanal:NAD+ 1-oxidoreductase, EC 1.2.1.3, 1.1.1.70
   H2O + NAD + 4-Aminobutanal -> 2 H+ + NADH + GABA  (cytosol)
   Genes: QQQ96963_1
   KEGG R02549; MetaNetX MNXR95191

7. Indole-3-acetaldehyde:NAD+ oxidoreductase, EC 1.2.1.3, 1.1.1.70
   H2O + NAD + Indoleacetaldehyde <-> 2 H+ + NADH + Indoleacetate  (cytosol)
   Genes: QQQ96963_1
   KEGG R02678; MetaNetX MNXR95744

8. 2-Propyn-1-al:NAD+ oxidoreductase, EC 1.2.1.3, 1.1.1.70
   H2O + NAD + 2-Propyn-1-al <-> 2 H+ + NADH + Propynoate  (cytosol)
   Genes: QQQ96963_1
   KEGG R02940; MetaNetX MNXR107839

9. D-Glucuronolactone:NAD+ oxidoreductase, EC 1.2.1.3, 1.1.1.70
   2 H2O + NAD + Glucurone -> 3 H+ + NADH + D-Glucarate  (cytosol)
   Genes: QQQ96963_1
   KEGG R02957; MetaNetX MNXR95753

10. 4-Trimethylammoniobutanal:NAD+ 1-oxidoreductase, EC 1.2.1.3, 1.1.1.70
   H2O + NAD + 4-Trimethylammoniobutanal <-> 2 H+ + NADH + gamma-butyrobetaine  (cytosol)
   Genes: QQQ96963_1
   KEGG R03283; MetaNetX MNXR108074

11. 3,4-Dihydroxyphenylacetaldehyde:NAD+ oxidoreductase, EC 1.2.1.3, 1.1.1.70
   H2O + NAD + Protocatechuatealdehyde <-> 2 H+ + NADH + Homoprotocatechuate  (cytosol)
   Genes: QQQ96963_1
   KEGG R03300; MetaNetX MNXR94831

12. (S)-Methylmalonate semialdehyde:NAD+ oxidoreductase, EC 1.2.1.3, 1.1.1.70
   H2O + NAD + 3-Oxo-2-methylpropanoate <-> 2 H+ + NADH + Methylmalonate  (cytosol)
   Genes: QQQ96963_1

13. Imidazole acetaldehyde:NAD+ oxidoreductase, EC 1.2.1.3, 1.1.1.70
   H2O + NAD + Imidazole acetaldehyde <-> 2 H+ + NADH + 4-Imidazoleacetate  (cytosol)
   Genes: QQQ96963_1
   KEGG R04065; MetaNetX MNXR95745

14. 3alpha,7alpha-Dihydroxy-5beta-cholestan-26-al:NAD+ oxidoreductase, EC 1.2.1.3, 1.1.1.70
   H2O + NAD + 3alpha,7alpha-Dihydroxy-5beta-cholestan-26-al <-> 2 H+ + NADH + 3alpha,7alpha-Dihydroxy-5beta-cholestanate  (cytosol)
   Genes: QQQ96963_1
   KEGG R04506; MetaNetX MNXR108934

15. 3,4-Dihydroxymandelaldehyde:NAD+ oxidoreductase, EC 1.2.1.3, 1.1.1.70
   H2O + NAD + 3,4-Dihydroxymandelaldehyde <-> 2 H+ + NADH + Dihydroxymandelic acid  (cytosol)
   Genes: QQQ96963_1
   KEGG R04882; MetaNetX MNXR109188

16. 3-Methoxy-4-hydroxyphenylglycolaldehyde:NAD+ oxidoreductase, EC 1.2.1.3, 1.1.1.70
   H2O + NAD + 3-Methoxy-4-hydroxyphenylglycolaldehyde <-> 2 H+ + NADH + Vanillylmandelic acid  (cytosol)
   Genes: QQQ96963_1
   KEGG R04891; MetaNetX MNXR109196

17. 5-Hydroxyindoleacetaldehyde:NAD+ oxidoreductase, EC 1.2.1.3, 1.1.1.70
   H2O + NAD + 5-Hydroxyindoleacetaldehyde <-> 2 H+ + NADH + 5-Hydroxyindoleacetate  (cytosol)
   Genes: QQQ96963_1
   KEGG R04903; MetaNetX MNXR109205

18. N4-Acetylaminobutanal:NAD+ oxidoreductase, EC 1.2.1.3, 1.1.1.70
   H2O + NAD + N4-Acetylaminobutanal <-> 2 H+ + NADH + 4-Acetamidobutanoate  (cytosol)
   Genes: QQQ96963_1
   KEGG R05050; MetaNetX MNXR101805

19. Chloroacetaldehyde:NAD+ oxidoreductase, EC 1.2.1.3, 1.1.1.70
   H2O + NAD + 2-Chloroethanal <-> 2 H+ + NADH + Chloroacetic acid  (cytosol)
   Genes: QQQ96963_1
   KEGG R05286; MetaNetX MNXR109457

20. Aldehyde:NAD+ oxidoreductase, EC 1.2.1.3, 1.1.1.70
   H2O + NAD + Perillaldehyde <-> 2 H+ + NADH + Perillic acid  (cytosol)
   Genes: QQQ96963_1
   KEGG R06366; MetaNetX MNXR110183

21. 1-octanal dehydrogenase (NAD+), EC 1.2.1.3, 1.1.1.70
   H2O + NAD + octanal <-> 2 H+ + NADH + octanoate  (cytosol)
   Genes: QQQ96963_1
   MetaNetX MNXR95760

22. fatty aldehyde dehydrogenase, EC 1.2.1.3, 1.1.1.70
   H2O + NAD + 1-Octanal <-> 2 H+ + NADH + octanoate  (cytosol)
   Genes: QQQ96963_1

23. aldehyde dehydrogenase, putative / antiquitin, putative, EC 1.2.1.3, 1.1.1.70
   H2O + NADP + Acetaldehyde -> 2 H+ + NADPH + Acetate  (cytosol)
   Genes: QQQ96963_1

24. 3-Butyn-1-al:NAD+ oxidoreductase, EC 1.2.1.3, 1.1.1.70
   H2O + NAD + 3-Butyn-1-al <-> 2 H+ + NADH + 3-Butynoate  (cytosol)
   Genes: QQQ96963_1

25. ALDEHYDE DEHYDROGENASE, EC 1.2.1.3, 1.1.1.70
   H2O + NAD + 2-Oxopropanal -> 2 H+ + Pyruvate + NADH  (cytosol)
   Genes: QQQ96963_1

Subsystem: ethanol degradation IV